One subsystem of AGORA2 Acinetobacter baumannii NIPH 146, a genome-scale metabolic model of Acinetobacter baumannii NIPH 146, version 2.01: 3 reactions and 3 genes.

- 6,7-dihydrobiopterin + proton + Nicotinamide adenine dinucleotide - reduced => Nicotinamide adenine dinucleotide + 5,6,7,8-tetrahydrobiopterin in the cytosol. 6, 7-Dihydropteridine Reductase (EC 1.5.1.34), encoded by F979_RS20930 or F979_RS18075.
- GTP + Water => 7,8-dihydroneopterin 3-triphosphate(4-) + Formate + proton in the cytosol. GTP Cyclohydrolase I (EC 3.5.4.16), encoded by 1217639.3.3116_1.peg.
- 6,7-dihydrobiopterin + proton + Nicotinamide adenine dinucleotide phosphate - reduced => Nicotinamide adenine dinucleotide phosphate + 5,6,7,8-tetrahydrobiopterin in the cytosol. NADPH:6, 7-Dihydropteridine Oxidoreductase Ec:1.5.1.34, encoded by F979_RS18075 or F979_RS20930.

Genes: F979_RS20930, F979_RS18075, 1217639.3.3116_1.peg

Subsystem: Tetrahydrobiopterin metabolism